sucrose degradation IV (sucrose phosphorylase) in Haemophilus parainfluenzae ATCC 33392
Subsystem of Generated by homology with MetaCyc database (JunGeng/Microbiota-D3), a genome-scale metabolic model of Haemophilus parainfluenzae ATCC 33392. It holds 3 reactions and 3 genes.

1. fructokinase;ATP:D-fructose 6-phosphotransferase;manno(fructo)kinase (FRUCTOKINASE-RXN), EC 2.7.1.4
   ATP + beta-D-fructofuranose → ADP + beta-D-fructofuranose 6-phosphate + H+  (system)
   Genes: cscK

2. phosphohexose isomerase;phosphoglucose isomerase;glucose-6-phosphate isomerase;Glucose-6-phosphate isomerase;glucose 6-phosphate isomerase (PGLUCISOM-RXN), EC 5.3.1.9
   D-glucose-6-phosphate ⇌ beta-D-fructofuranose 6-phosphate  (system)
   Genes: pgi

3. phosphoglucomutase;alpha-phosphoglucomutase (PHOSPHOGLUCMUT-RXN), EC 5.4.2.2
   alpha-D-glucopyranose 1-phosphate ⇌ D-glucose-6-phosphate  (system)
   Genes: I6H57_RS07610

Genes: cscK, I6H57_RS07610, pgi